Pyrimidine metabolism - Rhodococcus aetherivorans PSBB011
KEGG pathway raet00240
Organism: Rhodococcus aetherivorans PSBB011
The steps and any description are KEGG's general ones. This genome's genes are matched to them by orthology.
Only part of this genome's gene assignments is listed here.
Class: Metabolism > Nucleotide metabolism

## Reactions
  L-Glutamine => Carbamoyl phosphate. 2 ATP + L-Glutamine + HCO3- + H2O <=> 2 ADP + Orthophosphate + L-Glutamate + Carbamoyl phosphate (R00575, EC 6.3.5.5). Catalysed by carbamoyl-phosphate synthase large subunit: carB (JQ505_17670); carbamoyl-phosphate synthase small subunit: carA (JQ505_17675).
  Uracil => UMP. UMP + Diphosphate <=> Uracil + 5-Phospho-alpha-D-ribose 1-diphosphate (R00966, EC 2.4.2.9). Catalysed by pyrimidine operon attenuation protein / uracil phosphoribosyltransferase: pyrR (JQ505_17695).
  dTTP => dTMP. dTTP + H2O <=> dTMP + Diphosphate (R11323, EC 3.6.1.-). Catalysed by nucleoside triphosphate pyrophosphatase: maf (JQ505_13325).
  UTP => UMP. UTP + H2O <=> UMP + Diphosphate (R00662, EC 3.6.1.-). Catalysed by nucleoside triphosphate pyrophosphatase: maf.
  CTP => CMP. CTP + H2O <=> CMP + Diphosphate (R00515, EC 3.6.1.-). Catalysed by nucleoside triphosphate pyrophosphatase: maf.
